iLJ478 (SBRG/bigg_models_data): Terpenoid biosynthesis
Organism: Thermotoga maritima MSB8
11 reactions and 9 genes.

1. 1-deoxy-D-xylulose 5-phosphate synthase (DXPS), EC 2.2.1.7
   Glyceraldehyde 3-phosphate + H+ + Pyruvate -> CO2 + 1-deoxy-D-xylulose 5-phosphate  (cytosol)
   Genes: TM_1770

2. 1-deoxy-D-xylulose-5-phosphate reductoisomerase (DXPRI)
   1-deoxy-D-xylulose 5-phosphate + H+ + Nicotinamide adenine dinucleotide phosphate - reduced <-> 2-C-methyl-D-erythritol 4-phosphate + Nicotinamide adenine dinucleotide phosphate  (cytosol)
   Genes: TM_0889

3. 2-C-methyl-D-erythritol 4-phosphate cytidylyltransferase (MEPCT), EC 2.7.7.60
   2-C-methyl-D-erythritol 4-phosphate + CTP + H+ -> 4-(cytidine 5'-diphospho)-2-C-methyl-D-erythritol + Diphosphate  (cytosol)
   Genes: TM_1393

4. 4-(cytidine 5'-diphospho)-2-C-methyl-D-erythritol kinase (CDPMEK), EC 2.7.1.148
   4-(cytidine 5'-diphospho)-2-C-methyl-D-erythritol + ATP -> 2-phospho-4-(cytidine 5'-diphospho)-2-C-methyl-D-erythritol + ADP + H+  (cytosol)
   Genes: TM_1383

5. 2-C-methyl-D-erythritol 2,4-cyclodiphosphate synthase (MECDPS), EC 4.6.1.12
   2-phospho-4-(cytidine 5'-diphospho)-2-C-methyl-D-erythritol -> 2-C-methyl-D-erythritol 2,4-cyclodiphosphate + CMP  (cytosol)
   Genes: TM_0647

6. 2C-methyl-D-erythritol 2,4 cyclodiphosphate dehydratase (MECDPDH2)
   2-C-methyl-D-erythritol 2,4-cyclodiphosphate + Nicotinamide adenine dinucleotide - reduced -> 1-hydroxy-2-methyl-2-(E)-butenyl 4-diphosphate + H2O + Nicotinamide adenine dinucleotide  (cytosol)
   Genes: TM_0891

7. 1-hydroxy-2-methyl-2-(E)-butenyl 4-diphosphate reductase (ipdp) (IPDPS), EC 1.17.1.2
   H+ + 1-hydroxy-2-methyl-2-(E)-butenyl 4-diphosphate + Nicotinamide adenine dinucleotide - reduced -> H2O + Isopentenyl diphosphate + Nicotinamide adenine dinucleotide  (cytosol)
   Genes: TM_1444

8. dimethylallyltranstransferase (DMATT), EC 2.5.1.1
   Dimethylallyl diphosphate + Isopentenyl diphosphate -> Geranyl diphosphate + Diphosphate  (cytosol)
   Genes: TM_0161

9. geranyltranstransferase (GRTT), EC 2.5.1.10
   Geranyl diphosphate + Isopentenyl diphosphate -> Farnesyl diphosphate + Diphosphate  (cytosol)
   Genes: TM_0161

10. Octaprenyl pyrophosphate synthase (OCTDPS), EC 2.5.1.90
   Farnesyl diphosphate + 5 Isopentenyl diphosphate -> all-trans-Octaprenyl diphosphate + 5 Diphosphate  (cytosol)
   Genes: TM_1535

11. isopentenyl-diphosphate D-isomerase (IPDDI), EC 5.3.3.2
   Isopentenyl diphosphate <-> Dimethylallyl diphosphate  (cytosol)

Genes: TM_1383, TM_0161, TM_0889, TM_1770, TM_1444, TM_0891, TM_0647, TM_1393, TM_1535